Cell Envelope Biosynthesis in an organism or community that the file does not name
Subsystem of ModelinRefCondition_oaa_c (bgoli/cbmpy-dev), a genome-scale metabolic model of an organism or community that the file does not name. It holds 70 reactions.
The model file names no subsystems; reactions are grouped by the subsystem or pathway that their identifiers have in BiGG, VMH, KEGG or MetaCyc, so a group may be only a fragment of its pathway.

reaction | equation | compartment | EC | gene rule | PMID
GF6PTA: glutamine-fructose-6-phosphate transaminase | L-Glutamine + D-Fructose 6-phosphate => L-Glutamate + D-Glucosamine 6-phosphate | cytosol | 2.6.1.16 | - | -
PGAMT: phosphoglucosamine mutase | D-Glucosamine 1-phosphate <=> D-Glucosamine 6-phosphate | cytosol | 5.4.2.10 | - | -
GLUR: glutamate racemase | D-Glutamate <=> L-Glutamate | cytosol | 5.1.1.3 | - | -
3OAR40: 3-oxoacyl-[acyl-carrier-protein] reductase (n-C4_0) | H+ + NADPH + Acetoacetyl-ACP <=> (3R)-3-Hydroxyacyl-[acyl-carrier protein] + NADP+ | cytosol | 1.1.1.100 | - | -
3HAD40: 3-hydroxyacyl-[acyl-carrier-protein] dehydratase (n-C4_0) | (3R)-3-Hydroxyacyl-[acyl-carrier protein] => H2O + But-2-enoyl-[acyl-carrier protein] | cytosol | 4.2.1.58 | - | -
EAR40y: enoyl-[acyl-carrier-protein] reductase (NADPH) (n-C4_0) | H+ + But-2-enoyl-[acyl-carrier protein] + NADPH => NADP+ + Butyryl-ACP (n-C4_0ACP) | cytosol | 2.3.1.86 | - | -
3OAS60: 3-oxoacyl-[acyl-carrier-protein] synthase (n-C6_0) | H+ + Malonyl-[acyl-carrier protein] + Butyryl-ACP (n-C4_0ACP) => CO2 + 3-Oxohexanoyl-[acyl-carrier protein] + acyl carrier protein | cytosol | 2.3.1.86 | - | -
3OAR60: 3-oxoacyl-[acyl-carrier-protein] reductase (n-C6_0) | H+ + NADPH + 3-Oxohexanoyl-[acyl-carrier protein] <=> (R)-3-Hydroxyhexanoyl-[acyl-carrier protein] + NADP+ | cytosol | 1.1.1.100, 2.3.1.-, 2.3.1.85 | - | -
3HAD60: 3-hydroxyacyl-[acyl-carrier-protein] dehydratase (n-C6_0) | (R)-3-Hydroxyhexanoyl-[acyl-carrier protein] => H2O + trans-Hex-2-enoyl-[acyl-carrier protein] | cytosol | 2.3.1.-, 2.3.1.85, 2.3.1.86 | - | -
EAR60y: enoyl-[acyl-carrier-protein] reductase (NADPH) (n-C6_0) | H+ + trans-Hex-2-enoyl-[acyl-carrier protein] + NADPH => NADP+ + Hexanoyl-ACP (n-C6_0ACP) | cytosol | 2.3.1.86 | - | -
3OAS80: 3-oxoacyl-[acyl-carrier-protein] synthase (n-C8_0) | H+ + Malonyl-[acyl-carrier protein] + Hexanoyl-ACP (n-C6_0ACP) => CO2 + 3-Oxooctanoyl-[acyl-carrier protein] + acyl carrier protein | cytosol | 2.3.1.86 | - | -
3OAR80: 3-oxoacyl-[acyl-carrier-protein] reductase (n-C8_0) | H+ + NADPH + 3-Oxooctanoyl-[acyl-carrier protein] <=> (R)-3-Hydroxyoctanoyl-[acyl-carrier protein] + NADP+ | cytosol | 1.1.1.100, 2.3.1.-, 2.3.1.85 | - | -
3HAD80: 3-hydroxyacyl-[acyl-carrier-protein] dehydratase (n-C8_0) | (R)-3-Hydroxyoctanoyl-[acyl-carrier protein] => H2O + trans-Oct-2-enoyl-[acyl-carrier protein] | cytosol | 2.3.1.-, 2.3.1.85, 2.3.1.86 | - | -
EAR80y: enoyl-[acyl-carrier-protein] reductase (NADPH) (n-C8_0) | H+ + trans-Oct-2-enoyl-[acyl-carrier protein] + NADPH => NADP+ + Octanoyl-ACP (n-C8_0ACP) | cytosol | 2.3.1.86 | - | -
3OAS100: 3-oxoacyl-[acyl-carrier-protein] synthase (n-C10_0) | H+ + Malonyl-[acyl-carrier protein] + Octanoyl-ACP (n-C8_0ACP) => CO2 + 3-Oxodecanoyl-[acyl-carrier protein] + acyl carrier protein | cytosol | 2.3.1.86 | - | -
3OAR100: 3-oxoacyl-[acyl-carrier-protein] reductase (n-C10_0) | H+ + 3-Oxodecanoyl-[acyl-carrier protein] + NADPH <=> (R)-3-Hydroxydecanoyl-[acyl-carrier protein] + NADP+ | cytosol | 1.1.1.100, 2.3.1.-, 2.3.1.85 | - | -
3HAD100: 3-hydroxyacyl-[acyl-carrier-protein] dehydratase (n-C10_0) | (R)-3-Hydroxydecanoyl-[acyl-carrier protein] => H2O + trans-Dec-2-enoyl-[acyl-carrier protein] | cytosol | 2.3.1.-, 2.3.1.85, 2.3.1.86 | - | -
EAR100y: enoyl-[acyl-carrier-protein] reductase (NADPH) (n-C10_0) | H+ + trans-Dec-2-enoyl-[acyl-carrier protein] + NADPH => NADP+ + Decanoyl-ACP (n-C10_0ACP) | cytosol | 2.3.1.86 | - | -
3OAS120: 3-oxoacyl-[acyl-carrier-protein] synthase (n-C12_0) | H+ + Malonyl-[acyl-carrier protein] + Decanoyl-ACP (n-C10_0ACP) => CO2 + 3-Oxododecanoyl-[acyl-carrier protein] + acyl carrier protein | cytosol | 2.3.1.86 | - | -
3OAR120: 3-oxoacyl-[acyl-carrier-protein] reductase (n-C12_0) | H+ + NADPH + 3-Oxododecanoyl-[acyl-carrier protein] <=> (R)-3-Hydroxydodecanoyl-[acyl-carrier protein] + NADP+ | cytosol | 1.1.1.100, 2.3.1.-, 2.3.1.85 | - | -
3HAD120: 3-hydroxyacyl-[acyl-carrier-protein] dehydratase (n-C12_0) | (R)-3-Hydroxydodecanoyl-[acyl-carrier protein] => H2O + trans-Dodec-2-enoyl-[acyl-carrier protein] | cytosol | 2.3.1.-, 2.3.1.85, 2.3.1.86 | - | -
EAR120y: enoyl-[acyl-carrier-protein] reductase (NADPH) (n-C12_0) | H+ + trans-Dodec-2-enoyl-[acyl-carrier protein] + NADPH => NADP+ + Dodecanoyl-ACP (n-C12_0ACP) | cytosol | 2.3.1.86 | - | -
3OAS140: 3-oxoacyl-[acyl-carrier-protein] synthase (n-C14_0) | H+ + Malonyl-[acyl-carrier protein] + Dodecanoyl-ACP (n-C12_0ACP) => CO2 + 3-Oxotetradecanoyl-[acyl-carrier protein] + acyl carrier protein | cytosol | 2.3.1.86 | - | -
3OAR140: 3-oxoacyl-[acyl-carrier-protein] reductase (n-C14_0) | H+ + NADPH + 3-Oxotetradecanoyl-[acyl-carrier protein] => (R)-3-Hydroxytetradecanoyl-[acyl-carrier protein] + NADP+ | cytosol | 1.1.1.100, 2.3.1.-, 2.3.1.85 | - | -
3HAD140: 3-hydroxyacyl-[acyl-carrier-protein] dehydratase (n-C14_0) | (R)-3-Hydroxytetradecanoyl-[acyl-carrier protein] => H2O + trans-Tetradec-2-enoyl-[acyl-carrier protein] | cytosol | 2.3.1.-, 2.3.1.85, 2.3.1.86 | - | -
EAR140y: enoyl-[acyl-carrier-protein] reductase (NADPH) (n-C14_0) | H+ + trans-Tetradec-2-enoyl-[acyl-carrier protein] + NADPH => NADP+ + Myristoyl-ACP (n-C14_0ACP) | cytosol | 2.3.1.86 | - | -
3OAS160: 3-oxoacyl-[acyl-carrier-protein] synthase (n-C16_0) | H+ + Malonyl-[acyl-carrier protein] + Myristoyl-ACP (n-C14_0ACP) => CO2 + 3-Oxohexadecanoyl-[acyl-carrier protein] + acyl carrier protein | cytosol | 2.3.1.86 | - | -
3OAR160: 3-oxoacyl-[acyl-carrier-protein] reductase (n-C16_0) | H+ + NADPH + 3-Oxohexadecanoyl-[acyl-carrier protein] <=> R-3-hydroxypalmitoyl-[acyl-carrier protein] + NADP+ | cytosol | 1.1.1.100, 2.3.1.-, 2.3.1.85 | - | -
3HAD160: 3-hydroxyacyl-[acyl-carrier-protein] dehydratase (n-C16_0) | R-3-hydroxypalmitoyl-[acyl-carrier protein] => H2O + trans-Hexadec-2-enoyl-[acyl-carrier protein] | cytosol | 2.3.1.-, 2.3.1.85, 2.3.1.86 | - | -
EAR160y: enoyl-[acyl-carrier-protein] reductase (NADPH) (n-C16_0) | H+ + trans-Hexadec-2-enoyl-[acyl-carrier protein] + NADPH => NADP+ + Palmitoyl-ACP (n-C16_0ACP) | cytosol | 1.3.1.10 | - | -
3OAS180: 3-oxoacyl-[acyl-carrier-protein] synthase (n-C18_0) | H+ + Malonyl-[acyl-carrier protein] + Palmitoyl-ACP (n-C16_0ACP) => CO2 + 3-Oxooctadecanoyl-[acyl-carrier protein] + acyl carrier protein | cytosol | 2.3.1.41 | - | -
3OAR180: 3-oxoacyl-[acyl-carrier-protein] reductase (n-C18_0) | H+ + NADPH + 3-Oxooctadecanoyl-[acyl-carrier protein] => (R)-3-Hydroxyoctadecanoyl-[acyl-carrier protein] + NADP+ | cytosol | 1.1.1.100 | - | -
3HAD180: 3-hydroxyacyl-[acyl-carrier-protein] dehydratase (n-C18_0) | (R)-3-Hydroxyoctadecanoyl-[acyl-carrier protein] => H2O + trans-octadec-2-enoyl-[acyl-carrier protein] | cytosol | 2.3.1.-, 4.2.1.-, 4.2.1.61 | - | -
EAR180y: enoyl-[acyl-carrier-protein] reductase (NADPH) (n-C18_0) | H+ + trans-octadec-2-enoyl-[acyl-carrier protein] + NADPH => NADP+ + Octadecanoyl-ACP (n-C18_0ACP) | cytosol | 1.3.1.10 | - | -
T2DECAI: trans-2-decenoyl-ACP isomerase | trans-Dec-2-enoyl-[acyl-carrier protein] <=> cis-dec-3-enoyl-[acyl-carrier protein] (n-C10_1) | cytosol | - | - | -
3OAS121: 3-oxoacyl-[acyl-carrier-protein] synthase (n-C12_1) | H+ + Malonyl-[acyl-carrier protein] + cis-dec-3-enoyl-[acyl-carrier protein] (n-C10_1) => CO2 + 3-oxo-cis-dodec-5-enoyl-[acyl-carrier protein] + acyl carrier protein | cytosol | 2.3.1.41 | - | -
3OAR121: 3-oxoacyl-[acyl-carrier-protein] reductase (n-C12_1) | H+ + NADPH + 3-oxo-cis-dodec-5-enoyl-[acyl-carrier protein] => (R)-3-hydroxy-cis-dodec-5-enoyl-[acyl-carrier protein] + NADP+ | cytosol | 1.1.1.100 | - | -
3HAD121: 3-hydroxyacyl-[acyl-carrier-protein] dehydratase (n-C12_1) | (R)-3-hydroxy-cis-dodec-5-enoyl-[acyl-carrier protein] => H2O + trans-3-cis-5-dodecenoyl-[acyl-carrier protein] | cytosol | 4.2.1.61 | - | -
EAR121y: enoyl-[acyl-carrier-protein] reductase (NADPH) (n-C12_1) | H+ + trans-3-cis-5-dodecenoyl-[acyl-carrier protein] + NADPH => NADP+ + cis-dodec-5-enoyl-[acyl-carrier protein] (n-C12_1) | cytosol | 1.3.1.10 | - | -
3OAS141: 3-oxoacyl-[acyl-carrier-protein] synthase (n-C14_1) | H+ + Malonyl-[acyl-carrier protein] + cis-dodec-5-enoyl-[acyl-carrier protein] (n-C12_1) => CO2 + 3-oxo-cis-myristol-7-eoyl-[acyl-carrier protein] + acyl carrier protein | cytosol | 2.3.1.41 | - | -
3OAR141: 3-oxoacyl-[acyl-carrier-protein] reductase (n-C14_1) | H+ + NADPH + 3-oxo-cis-myristol-7-eoyl-[acyl-carrier protein] => (R)-3-hydroxy-cis-myristol-7-eoyl-[acyl-carrier protein] + NADP+ | cytosol | 1.1.1.100 | - | -
3HAD141: 3-hydroxyacyl-[acyl-carrier-protein] dehydratase (n-C14_1) | (R)-3-hydroxy-cis-myristol-7-eoyl-[acyl-carrier protein] => H2O + trans-3-cis-7-myristoleoyl-[acyl-carrier protein] | cytosol | 4.2.1.61 | - | -
EAR141y: enoyl-[acyl-carrier-protein] reductase (NADPH) (n-C14_1) | H+ + trans-3-cis-7-myristoleoyl-[acyl-carrier protein] + NADPH => NADP+ + cis-tetradec-7-enoyl-[acyl-carrier protein] (n-C14_1) | cytosol | 1.3.1.10 | - | -
3OAS161: 3-oxoacyl-[acyl-carrier-protein] synthase (n-C16_1) | H+ + Malonyl-[acyl-carrier protein] + cis-tetradec-7-enoyl-[acyl-carrier protein] (n-C14_1) => CO2 + 3-oxo-cis-palm-9-eoyl-[acyl-carrier protein] + acyl carrier protein | cytosol | 2.3.1.41 | - | -
3OAR161: 3-oxoacyl-[acyl-carrier-protein] reductase (n-C16_1) | H+ + NADPH + 3-oxo-cis-palm-9-eoyl-[acyl-carrier protein] => (R)-3-hydroxy-cis-palm-9-eoyl-[acyl-carrier protein] + NADP+ | cytosol | 1.1.1.100 | - | -
3HAD161: 3-hydroxyacyl-[acyl-carrier-protein] dehydratase (n-C16_1) | (R)-3-hydroxy-cis-palm-9-eoyl-[acyl-carrier protein] => H2O + trans-3-cis-9-palmitoleoyl-[acyl-carrier protein] | cytosol | 4.2.1.61 | - | -
EAR161y: enoyl-[acyl-carrier-protein] reductase (NADPH) (n-C16_1) | H+ + trans-3-cis-9-palmitoleoyl-[acyl-carrier protein] + NADPH => NADP+ + cis-hexadec-9-enoyl-[acyl-carrier protein] (n-C16_1) | cytosol | 1.3.1.10 | - | -
3OAS181: 3-oxoacyl-[acyl-carrier-protein] synthase (n-C18_1) | H+ + Malonyl-[acyl-carrier protein] + cis-hexadec-9-enoyl-[acyl-carrier protein] (n-C16_1) => CO2 + 3-oxo-cis-vacc-11-enoyl-[acyl-carrier protein] + acyl carrier protein | cytosol | 2.3.1.179 | - | -
3OAR181: 3-oxoacyl-[acyl-carrier-protein] reductase (n-C18_1) | H+ + NADPH + 3-oxo-cis-vacc-11-enoyl-[acyl-carrier protein] => (R)-3-hydroxy-cis-vacc-11-enoyl-[acyl-carrier protein] + NADP+ | cytosol | 1.1.1.100 | - | -
3HAD181: 3-hydroxyacyl-[acyl-carrier-protein] dehydratase (n-C18_1) | (R)-3-hydroxy-cis-vacc-11-enoyl-[acyl-carrier protein] => H2O + trans-3-cis-11-vacceoyl-[acyl-carrier protein] | cytosol | 4.2.1.61 | - | -
EAR181y: enoyl-[acyl-carrier-protein] reductase (NADPH) (n-C18_1) | H+ + trans-3-cis-11-vacceoyl-[acyl-carrier protein] + NADPH => NADP+ + cis-octadec-11-enoyl-[acyl-carrier protein] (n-C18_1) | cytosol | 1.3.1.10 | - | -
ALAALAr: D-alanine-D-alanine ligase (reversible) | ATP + 2 D-Alanine <=> ADP + H+ + Phosphate + D-Alanyl-D-alanine | cytosol | 6.3.2.4 | - | -
UGMDDS: UDP-N-acetylmuramoyl-L-alanyl-D-glutamyl-meso-2,6-diaminopimeloyl-D-alanyl-D-alanine synthetase | ATP + D-Alanyl-D-alanine + UDP-N-acetylmuramoyl-L-alanyl-D-gamma-glutamyl-meso-2,6-diaminopimelate => ADP + H+ + Phosphate + UDP-N-acetylmuramoyl-L-alanyl-D-glutamyl-meso-2,6-diaminopimeloyl-D-alanyl-D-alanine | cytosol | 6.3.2.10 | - | -
PAPPT3: phospho-N-acetylmuramoyl-pentapeptide-transferase (meso-2,6-diaminopimelate) | Undecaprenyl phosphate + UDP-N-acetylmuramoyl-L-alanyl-D-glutamyl-meso-2,6-diaminopimeloyl-D-alanyl-D-alanine => UMP + Undecaprenyl-diphospho-N-acetylmuramoyl-L-alanyl-D-glutamyl-meso-2,6-diaminopimeloyl-D-alanyl-D-alanine | cytosol | 2.7.8.13 | - | -
UAGPT3: UDP-N-acetylglucosamine-N-acetylmuramyl-(pentapeptide)pyrophosphoryl-undecaprenol N-acetylglucosamine transferase | Undecaprenyl-diphospho-N-acetylmuramoyl-L-alanyl-D-glutamyl-meso-2,6-diaminopimeloyl-D-alanyl-D-alanine + UDP-N-acetyl-D-glucosamine => H+ + UDP + Undecaprenyl-diphospho-N-acetylmuramoyl-(N-acetylglucosamine)-L-ala-D-glu-meso-2,6-diaminopimeloyl-D-ala-D-ala | cytosol | 2.4.1.227 | - | -
MAN1PT2: mannose-1-phosphate guanylyltransferase(GDP) | H+ + GDP + D-Mannose 1-phosphate => Phosphate + GDP-D-mannose | cytosol | 2.7.7.22 | - | -
GMAND: GDP-D-mannose dehydratase | GDP-D-mannose => H2O + GDP-4-dehydro-6-deoxy-D-mannose | cytosol | 4.2.1.47 | - | -
UDCPDP: undecaprenyl-diphosphatase | H2O + Undecaprenyl diphosphate => H+ + Phosphate + Undecaprenyl phosphate | cytosol | - | - | -
G1PTT: glucose-1-phosphate thymidylyltransferase | H+ + dTTP + D-Glucose 1-phosphate => Diphosphate + dTDPglucose | cytosol | 2.7.7.24 | - | -
TDPGDH: dTDPglucose 4,6-dehydratase | dTDPglucose => H2O + dTDP-4-dehydro-6-deoxy-D-glucose | cytosol | 4.2.1.46 | - | -
TDPDRE: dTDP-4-dehydrorhamnose 3,5-epimerase | dTDP-4-dehydro-6-deoxy-D-glucose => dTDP-4-dehydro-6-deoxy-L-mannose | cytosol | 5.1.3.13 | - | -
TDPDRR: dTDP-4-dehydrorhamnose reductase | H+ + NADPH + dTDP-4-dehydro-6-deoxy-L-mannose => NADP+ + dTDP-L-rhamnose | cytosol | 1.1.1.133 | - | -
MI1PP: myo-inositol 1-phosphatase | H2O + 1D-myo-Inositol 1-phosphate => Phosphate + myo-Inositol | cytosol | 3.1.3.25 | - | -
G1PACT: glucosamine-1-phosphate N-acetyltransferase | Acetyl-CoA + D-Glucosamine 1-phosphate => H+ + CoA + N-Acetyl-D-glucosamine 1-phosphate | cytosol | 2.3.1.157, 2.3.1.4 | - | -
UAGDP: UDP-N-acetylglucosamine diphosphorylase | H+ + UTP + N-Acetyl-D-glucosamine 1-phosphate => Diphosphate + UDP-N-acetyl-D-glucosamine | cytosol | 2.7.7.23 | - | -
UAGCVT: UDP-N-acetylglucosamine 1-carboxyvinyltransferase | Phosphoenolpyruvate + UDP-N-acetyl-D-glucosamine => Phosphate + UDP-N-acetyl-3-O-(1-carboxyvinyl)-D-glucosamine | cytosol | 2.5.1.7 | - | -
UAPGR: UDP-N-acetylenolpyruvoylglucosamine reductase | H+ + NADPH + UDP-N-acetyl-3-O-(1-carboxyvinyl)-D-glucosamine => NADP+ + UDP-N-acetylmuramate | cytosol | 1.3.1.98 | - | -
UAMAS: UDP-N-acetylmuramoyl-L-alanine synthetase | ATP + L-Alanine + UDP-N-acetylmuramate => ADP + H+ + Phosphate + UDP-N-acetylmuramoyl-L-alanine | cytosol | 6.3.2.8 | - | -
UAMAGS: UDP-N-acetylmuramoyl-L-alanyl-D-glutamate synthetase | ATP + D-Glutamate + UDP-N-acetylmuramoyl-L-alanine => ADP + H+ + Phosphate + UDP-N-acetylmuramoyl-L-alanyl-D-glutamate | cytosol | 6.3.2.9 | - | -
UAAGDS: UDP-N-acetylmuramoyl-L-alanyl-D-glutamyl-meso-2,6-diaminopimelate synthetase | ATP + meso-2,6-Diaminoheptanedioate + UDP-N-acetylmuramoyl-L-alanyl-D-glutamate => ADP + H+ + Phosphate + UDP-N-acetylmuramoyl-L-alanyl-D-gamma-glutamyl-meso-2,6-diaminopimelate | cytosol | 6.3.2.13 | - | -